One subsystem of AGORA2 Escherichia coli NE098, a genome-scale metabolic model of Escherichia coli NE098, version 2.01: 6 reactions and 8 genes.

- L-Carnitinyl-CoA <-> crotonobetainyl-CoA + H2O in the cytosol. Carnityl-CoA dehydratse (EC 4.2.1.149), encoded by WP_001303785.1 or BC02_RS00890.
- 2,3-Dihydroxybenzoate + ATP + H+ -> (2,3-Dihydroxybenzoyl)adenylate + Diphosphate in the cytosol. 2,3-dihydroxybenzoate adenylate synthase (EC 2.7.7.58), encoded by BC02_RS04025.
- L-Arginyl-Protein + H2O + H+ <-> Ammonium + Protein L-citrulline in the cytosol. Protein arginine iminohydrolase, encoded by BC02_RS03675.
- NADP+ + Protein dithiol <-> H+ + NADPH + Protein disulfide in the cytosol. NADPH protein-disulfide oxidoreductase, encoded by BC02_RS26795.
- ATP + Dephospho-CoA + H+ <-> Adenine + 2-(5-triphosphoribosyl)-3-dephospho-CoA in the cytosol. triphosphoribosyl-dephospho-CoA synthase, encoded by WP_001295473.1 or BC02_RS17840.
- H2O + Peptide-L-methionine + Oxidized thioredoxin <-> Peptide-L-methionine (R)-S-oxide + Reduced thioredoxin in the cytosol. Peptide-methionine thioredoxin-disulfide S-oxidoreductase, encoded by BC02_RS13290.

Subsystem: Others